D-Alanine metabolism in Salmonella choleraesuis (strain SC-B67)
Subsystem of Path2Models BMID000000140449, a genome-scale metabolic model of Salmonella choleraesuis (strain SC-B67). It holds 2 reactions and 8 genes.
The model assigns no subsystems; reactions are grouped by the KEGG pathway of their KEGG reaction, so a group may be only a fragment of its pathway. Arrows are two-way because the pipeline did not curate directions.

1. D-alanine:D-alanine ligase (ADP-forming), EC 6.3.2.4
   H(+) + D-alanyl-D-alanine + ADP + phosphate ⇌ 2 D-alanine zwitterion + ATP  (intracellular)
   Genes: SC0127 or SC0421 or MetaCyc_GH9O_163_MONOMER or MetaCyc_GH9O_3205_MONOMER

2. alanine racemase, EC 5.1.1.1
   D-alanine zwitterion ⇌ L-alanine zwitterion  (intracellular)
   Genes: SC1795 or SC4126 or MetaCyc_GH9O_1415_MONOMER or MetaCyc_GH9O_5220_MONOMER

Genes: SC0127, SC0421, MetaCyc_GH9O_163_MONOMER, MetaCyc_GH9O_3205_MONOMER, SC1795, SC4126, MetaCyc_GH9O_1415_MONOMER, MetaCyc_GH9O_5220_MONOMER